One subsystem of model (lightning-sagar/NRNB_demo), a genome-scale metabolic model of an organism or community that the file does not name: 22 reactions and 42 genes.
The model file names no subsystems; reactions are grouped by the subsystem or pathway that their identifiers have in BiGG, VMH, KEGG or MetaCyc, so a group may be only a fragment of its pathway.

1. Enolase, EC 4.2.1.11
   D-Glycerate 2-phosphate <=> H2O + Phosphoenolpyruvate  (cytosol)
   Genes: NC_000913_3_2731

2. Pyruvate kinase, EC 2.7.1.40
   ADP + H+ + Phosphoenolpyruvate => ATP + Pyruvate  (cytosol)
   Genes: NC_000913_3_1067 or NC_000913_3_1653 or NC_000913_3_1832

3. Pyruvate dehydrogenase, EC 1.2.1.51, 1.2.4.1, 1.8.1.4, 2.3.1.12
   Coenzyme A + Nicotinamide adenine dinucleotide + Pyruvate => Acetyl-CoA + CO2 + Nicotinamide adenine dinucleotide - reduced  (cytosol)
   Genes: (NC_000913_3_109 and NC_000913_3_111) or (NC_000913_3_109 and NC_000913_3_110 and NC_000913_3_111)

4. Phosphoenolpyruvate synthase, EC 2.7.9.2
   ATP + H2O + Pyruvate => AMP + 2 H+ + Phosphoenolpyruvate + Phosphate  (cytosol)
   Genes: NC_000913_3_1680

5. Glucose-1-phosphatase, EC 3.1.3.10
   D-Glucose 1-phosphate + H2O => D-Glucose + Phosphate  (cytosol)
   Genes: NC_000913_3_2263 or NC_000913_3_3633 or NC_000913_3_3803

6. Aldose 1-epimerase (glucose)
   D-Glucose (glc__bD_c) <=> D-Glucose (glc__D_c)  (cytosol)
   Genes: NC_000913_3_3797

7. Hexokinase (D-glucose:ATP), EC 2.7.1.1, 2.7.1.2
   ATP + D-Glucose => ADP + D-Glucose 6-phosphate + H+  (cytosol)
   Genes: NC_000913_3_1570 or NC_000913_3_2357 or NC_000913_3_2517 or NC_000913_3_658

8. Glucose-6-phosphate phosphatase, EC 3.1.3.58, 3.1.3.9
   D-Glucose 6-phosphate + H2O => D-Glucose + Phosphate  (cytosol)
   Genes: NC_000913_3_2263 or NC_000913_3_3749 or NC_000913_3_799

9. Glucose-6-phosphate isomerase, EC 5.3.1.9
   D-Glucose 6-phosphate <=> D-Fructose 6-phosphate  (cytosol)
   Genes: NC_000913_3_3937

10. Fructose 6-phosphate aldolase, EC 4.1.2
   D-Fructose 6-phosphate <=> Dihydroxyacetone + Glyceraldehyde 3-phosphate  (cytosol)
   Genes: NC_000913_3_3867 or NC_000913_3_802

11. Fructose-bisphosphate aldolase, EC 4.1.2.13
   D-Fructose 1,6-bisphosphate <=> Dihydroxyacetone phosphate + Glyceraldehyde 3-phosphate  (cytosol)
   Genes: NC_000913_3_1751 or NC_000913_3_2063 or NC_000913_3_2873

12. Triose-phosphate isomerase, EC 5.3.1.1
   Dihydroxyacetone phosphate <=> Glyceraldehyde 3-phosphate  (cytosol)
   Genes: NC_000913_3_3840

13. Glyceraldehyde-3-phosphate dehydrogenase, EC 1.2.1.12, 1.2.1.59
   Glyceraldehyde 3-phosphate + Nicotinamide adenine dinucleotide + Phosphate <=> 3-Phospho-D-glyceroyl phosphate + H+ + Nicotinamide adenine dinucleotide - reduced  (cytosol)
   Genes: NC_000913_3_1393 or NC_000913_3_1394 or NC_000913_3_1757

14. Glyceraldehyde-3-phosphate dehydrogenase (NAD(P)+) (phosphorylating), EC 1.2.1.13, 1.2.1.59
   3-Phospho-D-glyceroyl phosphate + H+ + Nicotinamide adenine dinucleotide phosphate - reduced => Glyceraldehyde 3-phosphate + Nicotinamide adenine dinucleotide phosphate + Phosphate  (cytosol)
   Genes: NC_000913_3_1393

15. Phosphoglycerate kinase, EC 2.7.2.3
   3-Phospho-D-glycerate + ATP <=> 3-Phospho-D-glyceroyl phosphate + ADP  (cytosol)
   Genes: NC_000913_3_2874

16. Phosphofructokinase, EC 2.7.1.11
   ATP + D-Fructose 6-phosphate => ADP + D-Fructose 1,6-bisphosphate + H+  (cytosol)
   Genes: NC_000913_3_1701 or NC_000913_3_3837

17. Fructose-bisphosphatase, EC 3.1.3.11
   D-Fructose 1,6-bisphosphate + H2O => D-Fructose 6-phosphate + Phosphate  (cytosol)
   Genes: NC_000913_3_2878 or NC_000913_3_3633 or NC_000913_3_3846 or NC_000913_3_4147

18. Glucose-1-phosphatase, EC 3.1.3.10
   D-Glucose 1-phosphate + H2O => D-Glucose + Phosphate  (periplasm)
   Genes: NC_000913_3_376 or NC_000913_3_978

19. Glucose-1-phosphate adenylyltransferase, EC 2.7.7.27
   ATP + D-Glucose 1-phosphate + H+ => ADPglucose + Diphosphate  (cytosol)
   Genes: NC_000913_3_3358

20. Phosphoglycerate mutase, EC 5.4.2.1, 5.4.2.11, 5.4.2.12
   D-Glycerate 2-phosphate <=> 3-Phospho-D-glycerate  (cytosol)
   Genes: NC_000913_3_3547 or NC_000913_3_4312 or NC_000913_3_732

21. 1,4-alpha-glucan branching enzyme (glycogen -> bglycogen), EC 2.4.1.18
   Glycogen C6H10O5 => Branching glycogen  (cytosol)
   Genes: NC_000913_3_3360

22. Glycogen debranching enzyme (bglycogen -> glycogen), EC 2.4.1.18
   Branching glycogen => Glycogen C6H10O5  (cytosol)
   Genes: NC_000913_3_3359

Subsystem: Glycolysis / Gluconeogenesis